One subsystem of 1676614.3 (emmamglass/ProbioticsAndWomensHealth), a genome-scale metabolic model of Xylanibacter rarus: 12 reactions and 7 genes.
The model file names no subsystems; reactions are grouped by the subsystem or pathway that their identifiers have in BiGG, VMH, KEGG or MetaCyc, so a group may be only a fragment of its pathway.
Identifiers like laj:A0128_11770 are KEGG genes, often of other species, which seem to stand in for this genome's matching genes.

1. Isovaleryl-Coa Dehydrogenase, EC 1.3.8.4, 1.3.99.10, 1.3.99.3
   Isovaleryl-CoA + FAD ⇌ Dimethylacryloyl-CoA + FADH2  (cytosol)
   Genes: laj:A0128_11770

2. Methylmalonyl-Coa Epimerase, EC 5.1.99.1
   L-methylmalonyl-CoA ⇌ D-methylmalonyl-CoA  (cytosol)
   Genes: pru:PRU_1230

3. Valine Transaminase, EC 2.6.1.42, 2.6.1.6
   L-Valine + 2-Oxoglutarate ⇌ L-Glutamate + 3-Methyl-2-oxobutanoate  (cytosol)
   Genes: bhl:Bache_0133

4. Isoleucine Transaminase, EC 2.6.1.42
   L-Isoleucine + 2-Oxoglutarate ⇌ L-Glutamate + 3MOP  (cytosol)
   Genes: bhl:Bache_0133

5. BRANCHED-CHAINAMINOTRANSFERLEU-RXN, EC 2.6.1.42, 2.6.1.6, 2.6.1.67
   L-Leucine + 2-Oxoglutarate ⇌ 4MOP + L-Glutamate  (cytosol)
   Genes: bhl:Bache_0133

6. 3-methyl-2-oxobutanoate dehydrogenase, 4-Methyl-2-oxopentanoate transforming, EC 1.2.4.4
   TPP + H+ + 4MOP ⇌ 3-Methyl-1-hydroxybutyl-TPP + CO2  (cytosol)
   Genes: stq:Spith_2022

7. 3-methyl-2-oxobutanoate dehydrogenase, 3-Methyl-2-oxopentanoate transforming, EC 1.2.4.4
   TPP + H+ + 3MOP ⇌ 2-Methyl-1-hydroxybutyl-TPP + CO2  (cytosol)
   Genes: stq:Spith_2022

8. 3-methyl-2-oxobutanoate dehydrogenase, EC 1.2.4.4
   TPP + H+ + 3-Methyl-2-oxobutanoate ⇌ CO2 + 2-Methyl-1-hydroxypropyl-TPP  (cytosol)
   Genes: stq:Spith_2022

9. 3-methyl-2-oxobutanoate dehydrogenase, 2-Methyl-1-hydroxypropyl-ThPP transforming, EC 1.2.4.4
   2-Methyl-1-hydroxypropyl-TPP + Lipoamide ⇌ TPP + S-(2-Methylpropionyl)-dihydrolipoamide  (cytosol)
   Genes: stq:Spith_2022

10. (R)-Methylmalonyl-Coa Coa-Carbonylmutase, EC 5.4.99.2
   L-methylmalonyl-CoA ⇌ Succinyl-CoA  (cytosol)
   Genes: pru:PRU_1640 or bdo:EL88_20950

11. Propionyl-Coa Carboxylase, EC 6.4.1.3
   ATP + Propionyl-CoA + H2CO3 → ADP + Phosphate + H+ + D-methylmalonyl-CoA  (cytosol)
   Genes: ddf:DEFDS_1228

12. (S)-3-Hydroxy-3-Methylglutaryl-Coa Hydro-Lyase (Trans-3-Methylglutaconyl-Coa-Forming), EC 4.2.1.18
   HMG-CoA ⇌ 3-Methylglutaconyl-CoA + H2O  (cytosol)

Genes: laj:A0128_11770, pru:PRU_1230, bhl:Bache_0133, pru:PRU_1640, bdo:EL88_20950, stq:Spith_2022, ddf:DEFDS_1228

Subsystem: Valine, leucine and isoleucine degradation